Reactions with no subsystem in Holdemanella biformis (metagenomic species pangenome msp_0648) (part 1 of 3)
Subsystem of Gut microbiome atlas model msp_0648, a genome-scale metabolic model of Holdemanella biformis (metagenomic species pangenome msp_0648). It holds 454 reactions.

reaction | equation | compartment | EC | gene rule | PMID
rxn00106: Triphosphate phosphohydrolase | Phosphate + PPi → H2O + Triphosphate | cytosol | 3.6.1.25, 3.6.1.1 | - | -
rxn00104: ATP:polyphosphate phosphotransferase | ADP + H+ + Triphosphate → ATP + PPi | cytosol | 2.7.4.1 | - | -
rxn10052: adenylate kinase (Inorganic triphosphate) | AMP + H+ + Triphosphate ⇌ ADP + PPi | cytosol | 2.7.4.3 | - | -
rxn00137: Adenosine 3',5'-bisphosphate 3'(2')-phosphohydrolase | H2O + Adenosine 3-5-bisphosphate → Phosphate + AMP + H+ | cytosol | 3.1.3.7 | - | -
rxn00142: S-Adenosyl-L-homocysteine aminohydrolase | NH3 + S-Inosyl-L-homocysteine → H2O + S-Adenosyl-homocysteine + H+ | cytosol | 3.5.4.28 | - | -
rxn09557: uroporphyrinogen methyltransferase | 2 S-Adenosyl-L-methionine + UroporphyrinogenIII ⇌ 2 S-Adenosyl-homocysteine + 4 H+ + Sirohydrochlorin | cytosol | 2.1.1.107 | - | -
rxn12221: sirohydrochlorin ferrochelatase | Fe2+ + Sirohydrochlorin ⇌ 2 H+ + Siroheme | cytosol | - | - | -
Biomass_Bacteria | 54.613 H2O + 59.98 ATP + 0.001787 NAD + 4.5e-05 NADH + 0.000335 NADPH + 0.000112 NADP + 0.000168 CoA + 0.01128 NH3 + 0.000223 FAD + 0.000223 Pyridoxal phosphate + 0.000223 S-Adenosyl-L-methionine + 0.000279 Acetyl-CoA + 0.2557 L-Glutamate + 0.000223 Heme + 0.003008 Mn2+ + 0.5953 Glycine + 0.003008 Zn2+ + 0.4991 L-Alanine + 0.2091 GTP + 0.3334 L-Lysine + 0.2342 L-Aspartate + 0.000223 GSH + 0.00376 Sulfate + 0.2874 L-Arginine + 0.1298 CTP + 0.2557 L-Glutamine + 0.2097 L-Serine + 0.000223 TPP + 0.003008 Cu2+ + 0.1493 L-Methionine + 0.1401 UTP + 0.004512 Ca2+ + 0.05523 L-Tryptophan + 0.18 L-Phenylalanine + 0.134 L-Tyrosine + 3.1e-05 Malonyl-CoA + 9.8e-05 Succinyl-CoA + 0.08899 L-Cysteine + 0.000223 Tetrahydrofolate + 0.004512 Cl- + 0.4378 L-Leucine + 0.02481 dATP + 0.03327 Putrescine + 0.0921 L-Histidine + 0.000223 5-10-Methylenetetrahydrofolate + 0.2148 L-Proline + 0.2342 L-Asparagine + 0.003008 Co2+ + 0.4119 L-Valine + 0.2465 L-Threonine + 0.000223 10-Formyltetrahydrofolate + 0.000223 Chorismate + 0.000223 Riboflavin + 0.02561 dGTP + 0.007519 Mg + 0.006744 Spermidine + 0.2823 L-Isoleucine + 0.000223 5-Methyltetrahydrofolate + 0.02561 dCTP + 0.02481 TTP + 0.000223 Siroheme + 5.5e-05 Bactoprenyl diphosphate + 0.006767 Fe2+ + 0.006767 fe3 + 0.001345 two linked disacharide tripeptide murein units (uncrosslinked, middle of chain) + 0.000605 two disacharide linked murein units, tripeptide crosslinked tetrapeptide (A2pm->D-ala) (middle of chain) + 0.005381 two linked disacharide tetrapeptide murein units (uncrosslinked, middle of chain) + 0.005448 two disacharide linked murein units, tetrapeptide corsslinked tetrapeptide (A2pm->D-ala) (middle of chain) + 0.000673 three disacharide linked murein units (tetrapeptide crosslinked tetrapeptide (A2pm->D-ala) & tetrapeptide corsslinked tetrapeptide (A2pm->D-ala)) (middle of chain) → 59.81 ADP + 58.8062 Phosphate + 0.7498 PPi + 59.81 H+ + Biomass | cytosol | - | - | -
rxn00273: Acetyl-CoA:glycine C-acetyltransferase | CoA + 2-Amino-acetoacetate → Acetyl-CoA + Glycine | cytosol | 2.3.1.29 | - | -
rxn01133: Acetyl-CoA:maltose O-acetyltransferase | Acetyl-CoA + Maltose → CoA + Acetyl-maltose | cytosol | 2.3.1.79 | - | -
rxn01998: dTDP-4-acetamido-4,6-dideoxy-D-glucose:2-oxoglutarate | CoA + 2-Oxoglutarate + H+ + dTDP-4-acetamido-4,6-dideoxy-D-glucose ⇌ Acetyl-CoA + L-Glutamate + dTDP-4-oxo-6-deoxy-D-glucose | cytosol | 2.6.1.33 | - | -
rxn06190: Acyl-CoA:beta-D-galactoside 6-acetyltransferase | Acetyl-CoA + beta-D-Galactoside → CoA + 6-Acetyl-beta-D-galactoside | cytosol | 2.3.1.18 | - | -
rxn06660: Acetyl-CoA:2-deoxystreptamine-antibiotic N3'-acetyltransferase | Acetyl-CoA + 2-Deoxystreptamine antibiotic → CoA + N3'-Acetyl-2-deoxystreptamine antibiotic | cytosol | 2.3.1.81 | - | -
rxn06673: Acetyl-CoA:carbon-dioxide ligase (ADP-forming) | Acetyl-CoA + Carboxybiotin-carboxyl-carrier protein → Malonyl-CoA + Holo-[carboxylase] | cytosol | 6.4.1.2 | - | -
rxn06672: biotin-carboxyl-carrier-protein:carbon-dioxide ligase (ADP-forming) | ATP + H2CO3 + Holo-[carboxylase] ⇌ ADP + Phosphate + H+ + Carboxybiotin-carboxyl-carrier protein | cytosol | 6.3.4.14 | - | -
rxn08607: D-glucose O-acetyltransferase | Acetyl-CoA + D-Glucose → CoA + 6-Acetyl-D-glucose | cytosol | 2.3.1.79 | - | -
rxn12676: Enoyl-CoA hydratase/aldolase | H2O + 4-Coumaroyl-CoA ⇌ Acetyl-CoA + p-Hydroxybenzaldehyde | cytosol | - | - | -
rxn13207: 4-hydroxybenzoyl-CoA formation | H2O + NAD + CoA + 4-Coumaroyl-CoA ⇌ NADH + Acetyl-CoA + H+ + 4-hydroxybenoyl-CoA | cytosol | - | - | -
rxn14279: acetyl-CoA:phosphinothricin N-acetyltransferase | Acetyl-CoA + Phosphinothricin ⇌ CoA + N-Acetylphinothricin | cytosol | 2.3.1.183 | - | -
rxn13208: 4-hydroxybenzoate formation | H2O + 4-hydroxybenoyl-CoA ⇌ CoA + H+ + 4-Hydroxybenzoate | cytosol | - | - | -
rxn12239: 4-hydroxy-benzyl-alcohol dehydrogenase | NAD + 4-Hydroxy-benzylalcohol ⇌ NADH + H+ + p-Hydroxybenzaldehyde | cytosol | - | - | -
rxn01210: 10-Formyltetrahydrofolate:L-glutamate ligase (ADP-forming) | ATP + L-Glutamate + 10-Formyltetrahydrofolate → ADP + Phosphate + H+ + 10-Formyl-THF-L-glutamate | cytosol | 6.3.2.12, 6.3.2.17 | - | -
rxn06882: 10-Formyltetrahydrofolyl L-glutamate:L-glutamate gamma-ligase | ATP + L-Glutamate + 10-Formyl-THF-L-glutamate → ADP + Phosphate + H+ + 10-Formyl-THF-polyglutamate | cytosol | 6.3.2.17 | - | -
rxn02236: Aromatic-amino-acid:2-oxoglutarate aminotransferase | L-Glutamate + Aromatic oxo acid → 2-Oxoglutarate + 3 H+ + Aromatic amino acid | cytosol | 2.6.1.57 | - | -
rxn02339: 4-Hydroxy-L-glutamate:2-oxoglutarate aminotransferase | 2-Oxoglutarate + 4-Hydroxy-L-glutamate ⇌ L-Glutamate + 4-Hydroxy-2-oxoglutarate | cytosol | 2.6.1.23, 2.6.1.1 | - | -
rxn02792: (5-Glutamyl)-peptide:amino-acid 5-glutamyltransferase | L-Glutamate + H+ + L-3-Cyanoalanine → H2O + CO2 + gamma-Glutamyl-3-aminopropiononitrile | cytosol | 2.3.2.2 | - | -
rxn05760: L-Glutamate:ferredoxin oxidoreductase (transaminating) | 2 L-Glutamate + Oxidizedferredoxin ⇌ 2-Oxoglutarate + L-Glutamine + 2 H+ + Reducedferredoxin | cytosol | 1.4.7.1 | - | -
rxn05939: 2-oxoglutarate synthase (rev) | CO2 + H+ + Succinyl-CoA + Reducedferredoxin ⇌ CoA + 2-Oxoglutarate + Oxidizedferredoxin | cytosol | 1.2.7.3 | - | -
rxn11732 | NADH + 2-Oxoglutarate + H+ → NAD + 2-Hydroxyglutarate | cytosol | 1.1.1.95 | - | -
rxn11943: D-Lysine:2-oxoglutarate aminotransferase | 2-Oxoglutarate + D-Lysine ⇌ L-Glutamate + 2-Oxo-6-aminocaproate | cytosol | 2.6.1.21 | - | -
rxn06528: (5-Glutamyl)-peptide:amino-acid 5-glutamyltransferase | H2O + R-S-Glutathione ⇌ L-Glutamate + R-S-Alanylglycine | cytosol | 2.3.2.2 | - | -
rxn05759: Reduced ferredoxin:H+ oxidoreductase | 2 Oxidizedferredoxin + H2 → 2 H+ + 2 Reducedferredoxin | cytosol | 1.12.7.2 | - | -
rxn05940: 2-oxobutanoate:ferredoxin 2-oxidoreductase (CoA-propionylating) | CoA + 2-Oxobutyrate + Oxidizedferredoxin ⇌ CO2 + H+ + Propionyl-CoA + Reducedferredoxin | cytosol | 1.2.7.1, 1.2.7.2 | - | -
rxn05938 | CoA + Pyruvate + Oxidizedferredoxin → CO2 + Acetyl-CoA + H+ + Reducedferredoxin | cytosol | 1.2.7.1 | - | -
rxn03094: Glycodeoxycholate amidohydrolase | H2O + Glycodeoxycholate ⇌ Glycine + Deoxycholate | cytosol | 3.5.1.24 | - | -
rxn09499: glycine-cleavage complex (lipoamide), mitochondrial | Glycine + H+ + Lipoamide ⇌ CO2 + S-aminomethyldihydrolipoamide | cytosol | 1.4.4.2 | - | -
rxn03095: Taurodeoxycholate amidohydrolase | H2O + Taurodeoxycholate ⇌ Taurine + Deoxycholate | cytosol | 3.5.1.24 | - | -
rxn00546: D-Mannitol-1-phosphate:NAD+ 5-oxidoreductase | NAD + D-mannitol-1-phosphate ⇌ NADH + H+ + D-fructose-6-phosphate | cytosol | 1.1.1.17 | - | -
rxn00551: Pyrophosphate:D-fructose-6-phosphate 1-phosphotransferase | PPi + D-fructose-6-phosphate → Phosphate + H+ + D-fructose-1,6-bisphosphate | cytosol | 2.7.1.90 | - | -
rxn00554: CTP:D-fructose-6-phosphate 1-phosphotransferase | CTP + D-fructose-6-phosphate → CDP + D-fructose-1,6-bisphosphate | cytosol | 2.7.1.11 | - | -
rxn00411: CTP:pyruvate O2-phosphotransferase | Phosphoenolpyruvate + CDP → Pyruvate + CTP | cytosol | 2.7.1.40 | - | -
rxn00950: Cystathionine L-homocysteine-lyase (deaminating) | H2O + Cystathionine ⇌ NH3 + Pyruvate + Homocysteine | cytosol | 4.4.1.8 | - | -
rxn01645: L-2,4-Diaminobutanoate:pyruvate aminotransferase | Pyruvate + L-2,4-Diaminobutyrate ⇌ L-Alanine + L-Aspartate4-semialdehyde | cytosol | 2.6.1.46 | - | -
rxn02875: N-Acetylmuramoyl-Ala amidohydrolase | H2O + N-Acetylmuramoyl-Ala ⇌ L-Alanine + N-Acetyl-D-muramoate | cytosol | 3.5.1.28 | - | -
rxn09521: g-glutamyltransferase | L-Alanine + GSH ⇌ Cys-Gly + 5-L-Glutamyl-L-alanine | cytosol | 2.3.2.2 | - | -
rxn14346: N-Acetylmuramoyl-Ala amidohydrolase | H2O + N-Acetylmuramoyl-Ala ⇌ L-Alanine + N-Acetylmuramate | cytosol | 3.5.1.28 | - | -
rxn06200: Phosphoenolpyruvate:protein-L-histidine N-pros-phosphotransferase | Pyruvate + H+ + Protein N-pros-phosphohistidine → Phosphoenolpyruvate + Protein histidine | cytosol | 2.7.3.9 | - | -
rxn00460: UTP:pyruvate O2-phosphotransferase | UDP + Phosphoenolpyruvate → Pyruvate + UTP | cytosol | 2.7.1.40 | - | -
rxn10951: PDH2 | CoA + Pyruvate + FMN + H+ → CO2 + Acetyl-CoA + FMNH2 | cytosol | 1.2.7.1 | - | -
rxn11007: TMDSf | 5-10-Methylenetetrahydrofolate + dUMP + FMNH2 ⇌ FMN + Tetrahydrofolate + dTMP | cytosol | 2.1.1.45 | - | -
rxn00685: 5,6,7,8-Tetrahydrofolate:NAD+ oxidoreductase | NAD + Tetrahydrofolate → NADH + 3 H+ + Folate | cytosol | 1.5.1.3 | - | -
rxn00687: 5,6,7,8-Tetrahydrofolate:NADP+ oxidoreductase | NADP + Tetrahydrofolate → NADPH + 3 H+ + Folate | cytosol | 1.5.1.3 | - | -
rxn12707: 4-oxalcitromalate aldolase | 4-oxalcitromalate ⇌ Pyruvate + Oxaloacetate | cytosol | 4.1.3.17 | - | -
rxn13147: Hypothetical enzyme | H2O + Pyruvate + Glyceraldehyde3-phosphate → Phosphate + CO2 + 1-Deoxy-D-xylulose | cytosol | - | - | -
rxn10816: thiazole synthesis from xylulose | L-Tyrosine + L-Cysteine + 1-Deoxy-D-xylulose → H2O + CO2 + NH3 + Pyruvate + 2 H+ + 4-Methyl-5--2-hydroxyethyl-thiazole + 4-Hydroxy-benzylalcohol | cytosol | - | - | -
rxn90004 | Pyruvate + dCTP ⇌ Phosphoenolpyruvate + dCDP | cytosol | 2.7.1.40 | - | -
rxn00517: ITP:pyruvate O2-phosphotransferase | Phosphoenolpyruvate + IDP → Pyruvate + ITP | cytosol | 2.7.1.40 | - | -
rxn90005 | Pyruvate + TTP ⇌ Phosphoenolpyruvate + dTDP | cytosol | 2.7.1.40 | - | -
rxn00557: ITP:D-fructose-6-phosphate 1-phosphotransferase | ITP + D-fructose-6-phosphate → IDP + D-fructose-1,6-bisphosphate | cytosol | 2.7.1.11 | - | -
rxn08067: adentylate kinase (ITP) | AMP + ITP ⇌ ADP + IDP | cytosol | 2.7.4.3 | - | -
rxn01348: ITP:Sedoheptulose 7-phosphate 1-phosphotransferase | ITP + Sedoheptulose7-phosphate → IDP + Sedoheptulose 1,7-bisphosphate | cytosol | 2.7.1.11 | - | -
rxn00556: UTP:D-fructose-6-phosphate 1-phosphotransferase | UTP + D-fructose-6-phosphate → UDP + D-fructose-1,6-bisphosphate | cytosol | 2.7.1.11 | - | -
rxn01347: UTP:Sedoheptulose 7-phosphate 1-phosphotransferase | UTP + Sedoheptulose7-phosphate → UDP + Sedoheptulose 1,7-bisphosphate | cytosol | 2.7.1.11 | - | -
rxn09486: UDP-N-acetylglucosamine diphosphorylase | UTP + N-Acetyl-D-glucosamine1-phosphate ⇌ PPi + UDP-N-acetyl-D-galactosamine | cytosol | 2.7.7.23 | - | -
rxn09340: UDP-N-acetyl-D-galactosamine pyrophosphohydrolase (periplasm) | H2O + UDP-N-acetyl-D-galactosamine → UMP + N-Acetyl-D-galactosamine 1-phosphate | cytosol | 3.6.1.45 | - | -
rxn03902: UDPMurAc(oyl-L-Ala-D-gamma-Glu-L-Lys-D-Ala-D-Ala):undecaprenyl- | Undecaprenylphosphate + UDP-N-acetylmuramoyl-L-alanyl-D-glutamyl-L-lysyl-D-alanyl-D-alanine ⇌ UMP + N-acetylmuramoyl-L-alanyl-D-glutamyl-L-lysyl-D-alanyl-D-alanine-diphosphoundecaprenol | cytosol | 2.7.8.13 | - | -
rxn03405: UDP-N-acetylglucosamine-N-acetylmuramyl-(pentapeptide)pyrophosphoryl-undecaprenol N-acetylglucosamine transferase | UDP-N-acetylglucosamine + N-acetylmuramoyl-L-alanyl-D-glutamyl-L-lysyl-D-alanyl-D-alanine-diphosphoundecaprenol ⇌ UDP + Undecaprenyl-diphospho-N-acetylmuramoyl-(N-acetylglucosamine)-L-alanyl-D-glutamyl-L-lysyl-D-alanyl-D-alanine | cytosol | 2.4.1.227 | - | -
rxn03406: Undecaprenyl-diphospho-N-acetylmuramoyl-(N-acetylglucosamine)- | ATP + NH3 + Undecaprenyl-diphospho-N-acetylmuramoyl-(N-acetylglucosamine)-L-alanyl-D-glutamyl-L-lysyl-D-alanyl-D-alanine → ADP + Phosphate + H+ + Undecaprenyl-diphospho-N-acetylmuramoyl-(N-acetylglucosamine)-L-alanyl-D-glutaminyl-L-lysyl-D-alanyl-D-alanine | cytosol | 6.3.1.2 | - | -
rxn06836: L-Alanyl-tRNA:UDP-N-acetylmuramoyl-L-alanyl-D-glutamyl-L-lysyl-D- | Undecaprenyl-diphospho-N-acetylmuramoyl-(N-acetylglucosamine)-L-alanyl-D-glutaminyl-L-lysyl-D-alanyl-D-alanine + 5 Glycyl-tRNA(Gly) → 5 H+ + Undecaprenyl-diphospho-N-acetylmuramoyl-(N-acetylglucosamine)-L- alanyl-D-glutaminyl-L-lysyl-(glycyl)5-D-alanyl-D-alanine + 5 tRNA(Gly) | cytosol | 2.3.2.10 | - | -
rxn06837: L-Alanyl-tRNA:UDP-N-acetylmuramoyl-L-alanyl-D-glutamyl-L-lysyl-D- | 4 H+ + Undecaprenyl-diphospho-N-acetylmuramoyl-(N-acetylglucosamine)-L- alanyl-D-isoglutaminyl-L-lysyl-(glycyl)5-D-alanyl-D-alanine + 5 tRNA(Gly) → Undecaprenyl-diphospho-N-acetylmuramoyl-(N-acetylglucosamine)-L-alanyl-D-isoglutaminyl-L-lysyl-D-alanyl-D-alanine + 5 Glycyl-tRNA(Gly) | cytosol | 2.3.2.10 | - | -
rxn06838: L-Alanyl-tRNA:UDP-N-acetylmuramoyl-L-alanyl-D-glutamyl-L-lysyl-D- | Undecaprenyl-diphospho-N-acetylmuramoyl-(N-acetylglucosamine)-L-alanyl-D-glutaminyl-meso-2,6-diaminopimeloyl-D-alanyl-D-alanine + 5 Glycyl-tRNA(Gly) → 5 H+ + Undecaprenyl-diphospho-N-acetylmuramoyl-(N-acetylglucosamine)-L- alanyl-D-glutaminyl-meso-2,6-diaminopimeloyl-(glycyl)5-D-alanyl-D- alanine + 5 tRNA(Gly) | cytosol | 2.3.2.10 | - | -
rxn01346: CTP:Sedoheptulose 7-phosphate 1-phosphotransferase | CTP + Sedoheptulose7-phosphate → CDP + Sedoheptulose 1,7-bisphosphate | cytosol | 2.7.1.11 | - | -
rxn08306: CDP-diacylglycerol synthetase (n-C12:0) | CTP + 1,2-didodecanoyl-sn-glycerol 3-phosphate ⇌ PPi + CDP-1,2-didodecanoylglycerol | cytosol | 2.7.7.41 | - | -
rxn09108: Phosphatidylglycerol synthase (n-C12:0) | Glycerol-3-phosphate + CDP-1,2-didodecanoylglycerol ⇌ CMP + Phosphatidylglycerophosphate didodecanoyl | cytosol | 2.7.8.5 | - | -
rxn09101: phosphatidylglycerol phosphate phosphatase (n-C14:0) | H2O + Phosphatidylglycerophosphate didodecanoyl → Phosphate + H+ + Phosphatidylglycerol didodecanoyl | cytosol | 3.1.3.27 | - | -
rxn09205: Phosphatidylserine syntase (n-C12:0) | L-Serine + CDP-1,2-didodecanoylglycerol → CMP + H+ + phosphatidylserine didodecanoyl | cytosol | 2.7.8.8 | - | -
rxn08307: CDP-diacylglycerol synthetase (n-C14:0) | CTP + 1,2-ditetradecanoyl-sn-glycerol 3-phosphate ⇌ PPi + CDP-1,2-ditetradecanoylglycerol | cytosol | 2.7.7.41 | - | -
rxn09109: Phosphatidylglycerol synthase (n-C14:0) | Glycerol-3-phosphate + CDP-1,2-ditetradecanoylglycerol ⇌ CMP + Phosphatidylglycerophosphate ditetradecanoyl | cytosol | 2.7.8.5 | - | -
rxn09102: phosphatidylglycerol phosphate phosphatase (n-C14:0) | H2O + Phosphatidylglycerophosphate ditetradecanoyl → Phosphate + H+ + Phosphatidylglycerol ditetradecanoyl | cytosol | 3.1.3.27 | - | -
rxn09206: Phosphatidylserine syntase (n-C14:0) | L-Serine + CDP-1,2-ditetradecanoylglycerol → CMP + H+ + phosphatidylserine ditetradecanoyl | cytosol | 2.7.8.8 | - | -
rxn08308: CDP-diacylglycerol synthetase (n-C14:1) | CTP + 1,2-ditetradec-7-enoyl-sn-glycerol 3-phosphate ⇌ PPi + CDP-1,2-ditetradec-7-enoylglycerol | cytosol | 2.7.7.41 | - | -
rxn09110: Phosphatidylglycerol synthase (n-C14:1) | Glycerol-3-phosphate + CDP-1,2-ditetradec-7-enoylglycerol ⇌ CMP + Phosphatidylglycerophosphate ditetradec-7-enoyl | cytosol | 2.7.8.5 | - | -
rxn09103: phosphatidylglycerol phosphate phosphatase (n-C14:1) | H2O + Phosphatidylglycerophosphate ditetradec-7-enoyl → Phosphate + H+ + Phosphatidylglycerol ditetradec-7-enoyl | cytosol | 3.1.3.27 | - | -
rxn09207: Phosphatidylserine syntase (n-C14:1) | L-Serine + CDP-1,2-ditetradec-7-enoylglycerol → CMP + H+ + phosphatidylserine ditetradec-7-enoyl | cytosol | 2.7.8.8 | - | -
rxn08309: CDP-diacylglycerol synthetase (n-C16:0) | CTP + 1,2-dihexadecanoyl-sn-glycerol 3-phosphate ⇌ PPi + CDP-1,2-dihexadecanoylglycerol | cytosol | 2.7.7.41 | - | -
rxn09111: Phosphatidylglycerol synthase (n-C16:0) | Glycerol-3-phosphate + CDP-1,2-dihexadecanoylglycerol → CMP + Phosphatidylglycerophosphate dihexadecanoyl | cytosol | 2.7.8.5 | - | -
rxn09104: phosphatidylglycerol phosphate phosphatase (n-C16:0) | H2O + Phosphatidylglycerophosphate dihexadecanoyl → Phosphate + H+ + Phosphatidylglycerol dihexadecanoyl | cytosol | 3.1.3.27 | - | -
rxn09208: Phosphatidylserine syntase (n-C16:0) | L-Serine + CDP-1,2-dihexadecanoylglycerol → CMP + H+ + phosphatidylserine dihexadecanoyl | cytosol | 2.7.8.8 | - | -
rxn08310: CDP-diacylglycerol synthetase (n-C16:1) | CTP + 1,2-dihexadec-9-enoyl-sn-glycerol 3-phosphate ⇌ PPi + CDP-1,2-dihexadec-9-enoylglycerol | cytosol | 2.7.7.41 | - | -
rxn09112: Phosphatidylglycerol synthase (n-C16:1) | Glycerol-3-phosphate + CDP-1,2-dihexadec-9-enoylglycerol ⇌ CMP + Phosphatidylglycerophosphate dihexadec-9-enoyl | cytosol | 2.7.8.5 | - | -
rxn09105: phosphatidylglycerol phosphate phosphatase (n-C16:1) | H2O + Phosphatidylglycerophosphate dihexadec-9-enoyl → Phosphate + H+ + Phosphatidylglycerol dihexadec-9-enoyl | cytosol | 3.1.3.27 | - | -
rxn09209: Phosphatidylserine syntase (n-C16:1) | L-Serine + CDP-1,2-dihexadec-9-enoylglycerol → CMP + H+ + phosphatidylserine dihexadec-9-enoyl | cytosol | 2.7.8.8 | - | -
rxn08311: CDP-diacylglycerol synthetase (n-C18:0) | CTP + 1,2-dioctadecanoyl-sn-glycerol 3-phosphate ⇌ PPi + CDP-1,2-dioctadecanoylglycerol | cytosol | 2.7.7.41 | - | -
rxn09113: Phosphatidylglycerol synthase (n-C18:0) | Glycerol-3-phosphate + CDP-1,2-dioctadecanoylglycerol ⇌ CMP + Phosphatidylglycerophosphate dioctadecanoyl | cytosol | 2.7.8.5 | - | -
rxn09106: phosphatidylglycerol phosphate phosphatase (n-C18:0) | H2O + Phosphatidylglycerophosphate dioctadecanoyl → Phosphate + H+ + Phosphatidylglycerol dioctadecanoyl | cytosol | 3.1.3.27 | - | -
rxn09210: Phosphatidylserine syntase (n-C18:0) | L-Serine + CDP-1,2-dioctadecanoylglycerol → CMP + H+ + phosphatidylserine dioctadecanoyl | cytosol | 2.7.8.8 | - | -
rxn08312: CDP-diacylglycerol synthetase (n-C18:1) | CTP + 1,2-dioctadec-11-enoyl-sn-glycerol 3-phosphate ⇌ PPi + CDP-1,2-dioctadec-11-enoylglycerol | cytosol | 2.7.7.41 | - | -
rxn09114: Phosphatidylglycerol synthase (n-C18:1) | Glycerol-3-phosphate + CDP-1,2-dioctadec-11-enoylglycerol ⇌ CMP + Phosphatidylglycerophosphate dioctadec-11-enoyl | cytosol | 2.7.8.5 | - | -
rxn09107: phosphatidylglycerol phosphate phosphatase (n-C18:1) | H2O + Phosphatidylglycerophosphate dioctadec-11-enoyl → Phosphate + H+ + Phosphatidylglycerol dioctadec-11-enoyl | cytosol | 3.1.3.27 | - | -
rxn09211: Phosphatidylserine syntase (n-C18:1) | L-Serine + CDP-1,2-dioctadec-11-enoylglycerol → CMP + H+ + phosphatidylserine dioctadec-11-enoyl | cytosol | 2.7.8.8 | - | -
rxn09237: ribonucleoside-triphosphate reductase (CTP) (flavodoxin) | CTP + flavodoxin (reduced) ⇌ H2O + dCTP + flavodoxin (oxidized) | cytosol | - | - | -
rxn08519: flavodoxin reductase (NADPH) | NADPH + H+ + flavodoxin (oxidized) ⇌ NADP + flavodoxin (reduced) | cytosol | 1.18.1.2 | - | -
rxn09235: ribonucleoside-triphosphate reductase (ATP) (flavodoxin) | ATP + flavodoxin (reduced) ⇌ H2O + dATP + flavodoxin (oxidized) | cytosol | - | - | -
rxn90003 | H+ + dATP + 3-Phosphoglycerate ⇌ dADP + 1,3-Bisphospho-D-glycerate | cytosol | 2.7.2.3 | - | -
rxn90002 | H+ + 3-Phosphoglycerate + dGTP ⇌ 1,3-Bisphospho-D-glycerate + dGDP | cytosol | 2.7.2.3 | - | -
rxn10003: phosphopantothenate-cysteine ligase | CTP + L-Cysteine + 4-phosphopantothenate → Phosphate + H+ + CDP + (R)-4'-Phosphopantothenoyl-L-cysteine | cytosol | 6.3.2.5 | - | -
rxn10220: isoheptadecanoyl-phosphatidate cytidylyltransferase | CTP + 1,2-diisoheptadecanoyl-sn-glycerol 3-phosphate ⇌ PPi + CDP-1,2-diisoheptadecanoylglycerol | cytosol | 2.7.7.41 | - | -
rxn10226: isoheptadecanoyl-CDPdiacylglycerol-serine O-phosphatidyltransferase | L-Serine + CDP-1,2-diisoheptadecanoylglycerol → CMP + H+ + Diisoheptadecanoylphosphatidylserine | cytosol | 2.7.8.8 | - | -
rxn10259: isoheptadecanoyl-CDPdiacylglycerol:sn-glycerol-3-phosphate 3-phosphatidyltransferase | Glycerol-3-phosphate + CDP-1,2-diisoheptadecanoylglycerol → CMP + Diisoheptadecanoylphosphatidylglycerophosphate | cytosol | 2.7.8.5 | - | -
rxn10265: isoheptadecanoyl-Phosphatidylglycerophosphate phosphohydrolase | H2O + Diisoheptadecanoylphosphatidylglycerophosphate → Phosphate + H+ + Diisoheptadecanoylphosphatidylglycerol | cytosol | 3.1.3.27 | - | -
rxn10221: anteisoheptadecanoyl-phosphatidate cytidylyltransferase | CTP + 1,2-dianteisoheptadecanoyl-sn-glycerol 3-phosphate ⇌ PPi + CDP-1,2-dianteisoheptadecanoylglycerol | cytosol | 2.7.7.41 | - | -
rxn10227: anteisoheptadecanoyl-CDPdiacylglycerol-serine O-phosphatidyltransferase | L-Serine + CDP-1,2-dianteisoheptadecanoylglycerol → CMP + H+ + Dianteisoheptadecanoylphosphatidylserine | cytosol | 2.7.8.8 | - | -
rxn10260: anteisoheptadecanoyl-CDPdiacylglycerol:sn-glycerol-3-phosphate 3-phosphatidyltransferase | Glycerol-3-phosphate + CDP-1,2-dianteisoheptadecanoylglycerol → CMP + Dianteisoheptadecanoylphosphatidylglycerophosphate | cytosol | 2.7.8.5 | - | -
rxn10266: anteisoheptadecanoyl-Phosphatidylglycerophosphate phosphohydrolase | H2O + Dianteisoheptadecanoylphosphatidylglycerophosphate → Phosphate + H+ + Dianteisoheptadecanoylphosphatidylglycerol | cytosol | 3.1.3.27 | - | -
rxn10222: isotetradecanoyl-phosphatidate cytidylyltransferase | CTP + 1,2-diisotetradecanoyl-sn-glycerol 3-phosphate ⇌ PPi + CDP-1,2-diisotetradecanoylglycerol | cytosol | 2.7.7.41 | - | -
rxn10228: isotetradecanoyl-CDPdiacylglycerol-serine O-phosphatidyltransferase | L-Serine + CDP-1,2-diisotetradecanoylglycerol → CMP + H+ + Diisotetradecanoylphosphatidylserine | cytosol | 2.7.8.8 | - | -
rxn10261: isotetradecanoyl-CDPdiacylglycerol:sn-glycerol-3-phosphate 3-phosphatidyltransferase | Glycerol-3-phosphate + CDP-1,2-diisotetradecanoylglycerol → CMP + Diisotetradecanoylphosphatidylglycerophosphate | cytosol | 2.7.8.5 | - | -
rxn10267: isotetradecanoyl-Phosphatidylglycerophosphate phosphohydrolase | H2O + Diisotetradecanoylphosphatidylglycerophosphate → Phosphate + H+ + Diisotetradecanoylphosphatidylglycerol | cytosol | 3.1.3.27 | - | -
rxn10223: isopentadecanoyl-phosphatidate cytidylyltransferase | CTP + 1,2-diisopentadecanoyl-sn-glycerol 3-phosphate ⇌ PPi + CDP-1,2-diisopentadecanoylglycerol | cytosol | 2.7.7.41 | - | -
rxn10229: isopentadecanoyl-CDPdiacylglycerol-serine O-phosphatidyltransferase | L-Serine + CDP-1,2-diisopentadecanoylglycerol → CMP + H+ + Diisopentadecanoylphosphatidylserine | cytosol | 2.7.8.8 | - | -
rxn10262: isopentadecanoyl-CDPdiacylglycerol:sn-glycerol-3-phosphate 3-phosphatidyltransferase | Glycerol-3-phosphate + CDP-1,2-diisopentadecanoylglycerol → CMP + Diisopentadecanoylphosphatidylglycerophosphate | cytosol | 2.7.8.5 | - | -
rxn10268: isopentadecanoyl-Phosphatidylglycerophosphate phosphohydrolase | H2O + Diisopentadecanoylphosphatidylglycerophosphate → Phosphate + H+ + Diisopentadecanoylphosphatidylglycerol | cytosol | 3.1.3.27 | - | -
rxn10224: anteisopentadecanoyl-phosphatidate cytidylyltransferase | CTP + 1,2-dianteisopentadecanoyl-sn-glycerol 3-phosphate ⇌ PPi + CDP-1,2-dianteisopentadecanoylglycerol | cytosol | 2.7.7.41 | - | -
rxn10230: anteisopentadecanoyl-CDPdiacylglycerol-serine O-phosphatidyltransferase | L-Serine + CDP-1,2-dianteisopentadecanoylglycerol → CMP + H+ + Dianteisopentadecanoylphosphatidylserine | cytosol | 2.7.8.8 | - | -
rxn10263: anteisopentadecanoyl-CDPdiacylglycerol:sn-glycerol-3-phosphate 3-phosphatidyltransferase | Glycerol-3-phosphate + CDP-1,2-dianteisopentadecanoylglycerol → CMP + Dianteisopentadecanoylphosphatidylglycerophosphate | cytosol | 2.7.8.5 | - | -
rxn10269: anteisopentadecanoyl-Phosphatidylglycerophosphate phosphohydrolase | H2O + Dianteisopentadecanoylphosphatidylglycerophosphate → Phosphate + H+ + Dianteisopentadecanoylphosphatidylglycerol | cytosol | 3.1.3.27 | - | -
rxn10225: isohexadecanoyl-phosphatidate cytidylyltransferase | CTP + 1,2-diisohexadecanoyl-sn-glycerol 3-phosphate ⇌ PPi + CDP-1,2-diisohexadecanoylglycerol | cytosol | 2.7.7.41 | - | -
rxn10231: isohexadecanoyl-CDPdiacylglycerol-serine O-phosphatidyltransferase | L-Serine + CDP-1,2-diisohexadecanoylglycerol → CMP + H+ + Diisohexadecanoylphosphatidylserine | cytosol | 2.7.8.8 | - | -
rxn10264: isohexadecanoyl-CDPdiacylglycerol:sn-glycerol-3-phosphate 3-phosphatidyltransferase | Glycerol-3-phosphate + CDP-1,2-diisohexadecanoylglycerol → CMP + Diisohexadecanoylphosphatidylglycerophosphate | cytosol | 2.7.8.5 | - | -
rxn10270: isohexadecanoyl-Phosphatidylglycerophosphate phosphohydrolase | H2O + Diisohexadecanoylphosphatidylglycerophosphate → Phosphate + H+ + Diisohexadecanoylphosphatidylglycerol | cytosol | 3.1.3.27 | - | -
rxn00558: D-Glucose-6-phosphate ketol-isomerase | D-glucose-6-phosphate ⇌ D-fructose-6-phosphate | cytosol | 5.3.1.9 | - | -
rxn00559: D-Mannose-6-phosphate ketol-isomerase | D-mannose-6-phosphate ⇌ D-fructose-6-phosphate | cytosol | 5.3.1.8 | - | -
rxn00547: ATP:D-fructose 6-phosphotransferase | ATP + D-Fructose → ADP + D-fructose-6-phosphate | cytosol | 2.7.1.1, 2.7.1.4 | - | -
rxn00585: trans-1,2-dihydrobenzene-1,2-diol:NADP+ oxidoreductase | NADP + trans-1,2-Dihydrobenzene-1,2-diol → NADPH + H+ + Catechol | cytosol | 1.3.1.20 | - | -
rxn00622: Glycerophosphodiester glycerophosphohydrolase | H2O + Glycerophosphodiester → Alcohol + Glycerol-3-phosphate | cytosol | 3.1.4.46 | - | -
rxn12013: thiol-containing-reductant:hydroperoxide oxidoreductase | H2O + Alcohol + R-S-S-R → 2 RSH + ROOH | cytosol | 1.11.1.15 | - | -
rxn07199: thiol-containing-reductant:hydroperoxide oxidoreductase | 2 RSH + ROOH ⇌ H2O + ROH + R-S-S-R | cytosol | 1.11.1.15 | - | -
rxn05269: G3POA_BS | Glycerol-3-phosphate + 0.1 Palmitoyl-CoA + 0.03 strcoa + 0.03 Myristoyl-CoA + 0.07 fa11coa + 0.17 fa12coa + 0.01 fa1coa + 0.2 fa3coa + 0.34 fa4coa + 0.05 fa6coa ⇌ CoA + 0.01 1ag3p_BS | cytosol | 2.3.1.15 | - | -
rxn10410: glycerol-3-phosphate O-acyltransferase | Glycerol-3-phosphate + 0.1 Palmitoyl-CoA + 0.03 strcoa + 0.03 Myristoyl-CoA + 0.07 Iso-C17:0 CoA + 0.17 Anteiso-C17:0 CoA + 0.01 Iso-C14:0 CoA + 0.2 Iso-C15:0 CoA + 0.34 Anteiso-C15:0 CoA + 0.05 Iso-C16:0 CoA ⇌ CoA + 0.01 1ag3p_BS | cytosol | 2.3.1.15 | - | -
rxn08546: glycerol-3-phosphate acyltransferase (C12:0) | Glycerol-3-phosphate + Dodecanoyl-ACP → ACP + 1-dodecanoyl-sn-glycerol 3-phosphate | cytosol | 2.3.1.15 | - | -
rxn05457: tetradecanoyl-ACP:[acyl-carrier-protein] transferase | CoA + Myristoyl-ACP ⇌ Myristoyl-CoA + ACP | cytosol | 2.3.1.1 | - | -
rxn10203: myristoyl-glycerol-3-phosphate O-acyltransferase | Glycerol-3-phosphate + Myristoyl-CoA → CoA + 1-tetradecanoyl-sn-glycerol 3-phosphate | cytosol | 2.3.1.15 | - | -